A KEGG organism pathway
Organism: Mycoplasmoides gallisepticum NC08_2008.031-4-3P (Prokaryotes > Bacteria > Mycoplasmatota > Mycoplasmoides)
Derived from the reference map by orthology, which does not show that the pathway is active here.

[Interactions and regulation (reference wiring, genes placed by orthology)]
Orthophosphate is linked to the complex of pstB + pstC_pstA + pstS (relation type not given).
Orthophosphoric monoester is linked to the complex of hatB + hatC + hatA (relation type not given).
Spermidine/Putrescine is linked to the complex of potA + potB + potC + HFMG08NCA_3464 [potD] (relation type not given).
Maltose/Maltodextrin is linked to ugpC/HFMG08NCA_2016 [msmX] (relation type not given).
Galactose oligosaccharide/Cyclomaltodextrin/Maltodextrin is linked to ugpC/HFMG08NCA_2016 [msmX] (relation type not given).
Melibiose/Raffinose/Isomaltotriose is linked to ugpC/HFMG08NCA_2016 [msmX] (relation type not given).
Mannitol/D-Sorbitol is linked to ugpC/HFMG08NCA_2016 [msmX] (relation type not given).
Sucrose/Maltose/alpha,alpha-Trehalose is linked to ugpC/HFMG08NCA_2016 [msmX] (relation type not given).
Oligopeptide is linked to the complex of dppF_oppF + dppD_oppD + dppC_oppC + dppB_oppB + oppA (relation type not given).
Cellobiose is linked to ugpC/HFMG08NCA_2016 [msmX] (relation type not given).
alpha-1,5-L-Arabinobiose/alpha-1,5-L-Arabinotriose/alpha-1,5-L-Arabinotetraose is linked to ugpC/HFMG08NCA_2016 [msmX] (relation type not given).
Chitobiose is linked to ugpC/HFMG08NCA_2016 [msmX] (relation type not given).
D-Glucose/D-Mannose is linked to ugpC/HFMG08NCA_2016 [msmX] (relation type not given).
Adenosine/Inosine/Uridine is linked to the complex of HFMG08NCA_4573 [bmpA] + HFMG08NCA_4417 [nupC] + HFMG08NCA_4437 [nupA] + HFMG08NCA_4428 [nupB] (relation type not given).
Biotin is linked to the complex of cbiQ + cbiO_2 + cbiO_1 (relation type not given).

[Genes]
HFMG08NCA_3464: putative ABC-type spermidine/putrescine-binding periplasmic transport protein potD [K11069]
potC (HFMG08NCA_3469): ABC-type spermidine/putrescine transport system permease component II [K11070]
potB (HFMG08NCA_3476): ABC-type spermidine/putrescine transport system permease component I [K11071]
potA (HFMG08NCA_3480): ABC-type spermidine/putrescine import ATP-binding protein potA domain protein [K11072; EC 7.6.2.11]
potA (HFMG08NCA_3487): ABC-type spermidine/putrescine import ATP-binding protein potA domain protein [K11072; EC 7.6.2.11]
ugpC (HFMG08NCA_0241): putative ABC-type sn-glycerol-3-phosphate transport system ATP-binding protein [K10112; EC 7.5.2.-]
HFMG08NCA_2016: ABC-type sugar transport system ATP-binding protein [K10112; EC 7.5.2.-]
HFMG08NCA_4573: macrophage-activating lipoprotein-like protein [K07335]
HFMG08NCA_4428: ABC-type transport system permease [K23535]
HFMG08NCA_4417: ABC-type transport system permease [K23536]
HFMG08NCA_4437: ABC-type transport system ATP-binding protein [K23537]
pstS (HFMG08NCA_0286): ABC-type phosphate transport system periplasmic phosphate binding protein [K02040]
pstC_pstA (HFMG08NCA_0295): ABC-type phosphate transport system permease pstC/pstA [K02037, K02038]
pstB (HFMG08NCA_0301): ABC-type phosphate transport system ATP-binding protein pstB [K02036; EC 7.3.2.1]
hatA (HFMG08NCA_1781): ABC-type high affinity transport system protein HatA [K02044]
hatC (HFMG08NCA_1792): ABC-type high affinity transport system permease HatC [K02042]
hatB (HFMG08NCA_1788): ABC-type high affinity transport system ATPase HatB [K02041; EC 7.3.2.2]
oppA (HFMG08NCA_3902): putative ABC-type oligopeptide transport solute binding protein OppA [K15580]
dppB_oppB (HFMG08NCA_3834): ABC-type dipeptide/oligopeptide/nickel transport system permease protein (DppB/OppB) domain protein [K15581]
dppB_oppB (HFMG08NCA_3888): ABC-type dipeptide/oligopeptide/nickel transport system permease protein (DppB/OppB) [K15581]
dppC_oppC (HFMG08NCA_3825): ABC-type dipeptide/oligopeptide/nickel transport system permease protein (DppC/OppC) [K15582]
dppC_oppC (HFMG08NCA_3880): ABC-type dipeptide/oligopeptide/nickel transport system permease protein (DppC/OppC) [K15582]
dppD_oppD (HFMG08NCA_3820): ABC-type dipeptide/oligopeptide/nickel transport system ATP-binding protein (DppD/OppD) [K15583]
dppD_oppD (HFMG08NCA_3872): ABC-type dipeptide/oligopeptide/nickel transport system ATP-binding protein (DppD/OppD) [K15583]
dppF_oppF (HFMG08NCA_3811): ABC-type dipeptide/oligopeptide/nickel transport ATP-binding protein [K10823]
dppF_oppF (HFMG08NCA_3859): ABC-type dipeptide/oligopeptide/nickel transport ATP-binding protein DppF [K10823]
cbiQ (HFMG08NCA_4358): ABC-type cobalt transport permease protein [K16785]
cbiO_2 (HFMG08NCA_4371): ABC-type cobalt transport ATP-binding protein [K16786; EC 7.-.-.-]
cbiO_1 (HFMG08NCA_4366): ABC-type cobalt transport ATP-binding protein [K16787; EC 7.-.-.-]
HFMG08NCA_2148: putative ABC-type multidrug transport system permease component [K11051]
HFMG08NCA_2143: ABC-type multidrug-like transport system ATP-binding protein [K11050]
HFMG08NCA_2725: ABC transporter ATP-binding protein N-terminal domain protein [K18887]
HFMG08NCA_2729: ABC-type multidrug transport system permease/ATP-binding protein [K18888]

[Compounds on the reference map, across all species]
Orthophosphate; L-Glutamate; D-Glucose; Heme; Manganese; Glycine; Zinc cation; L-Alanine; L-Lysine; L-Aspartate; Glutathione; Sulfate; L-Arginine; L-Glutamine; L-Serine; Copper; L-Ornithine; L-Phenylalanine; Urea; Nitrite; Sucrose; sn-Glycerol 3-phosphate; D-Fructose; Oligopeptide; Dipeptide; Choline; Glycerol; Biotin; D-Ribose; L-Leucine; Putrescine; L-Histidine; myo-Inositol; N-Acetyl-D-glucosamine; L-Proline; L-Amino acid; D-Mannose; Cobalt ion; D-Xylose; L-Valine; Cellobiose; L-Threonine; Maltose; Adenosine; Lactose; Nitrate; Taurine; Riboflavin; L-Arabinose; HCO3-; Nickel; Inosine; Uridine; Spermidine; Thiosulfate; Deoxyguanosine; D-Galacturonate; Lipopolysaccharide; Thiamine; Xylitol; Guanosine; Mannitol; L-Isoleucine; 5-Aminolevulinate; Pectate; Cytidine; Carnitine; L-Cystine; Raffinose; Erythritol; Deoxyuridine; Deoxyadenosine; Betaine; D-Sorbitol; D-Methionine; Phospholipid; Deoxycytidine; Choline sulfate; Cyclomaltodextrin; alpha,alpha-Trehalose; Orthophosphoric monoester; Hydroxyproline; Inositol 1-phosphate; 4-Trimethylammoniobutanoate; 4-Amino-5-hydroxymethyl-2-methylpyrimidine; Sodium cation; Cyanate; D-Allose; Phthalate; Xylobiose; Bacitracin; Chitobiose; Nopaline; D-Rhamnose; Xanthosine; Lipoprotein; Maltotriose; Maltodextrin; Oleandomycin; Isomaltotriose; Digalacturonate; 2-Aminoethylphosphonate; Galactose oligosaccharide; Methyl beta-D-galactoside; (E)-4-(Trimethylammonio)but-2-enoate; Octopine; Ciprofloxacin; Melibiose; Deoxyinosine; Vitamin B12; Fe(III)hydroxamate; Fe(III)dicitrate; Fe-enterobactin; Molybdate; Norfloxacin; Capsular polysaccharide; Lipo-oligosaccharide; Teichoic acid; Hemine; Sparfloxacin; Moxifloxacin; Polymyxin B; Colistin sulfate; Fe2+; Fe3+; Alkanesulfonate; Coelichelin; AI-2; Mannopine; Nickel(2+); N-Formyl-4-amino-5-aminomethyl-2-methylpyrimidine; alpha-1,5-L-Arabinobiose; alpha-1,5-L-Arabinotriose; alpha-1,5-L-Arabinotetraose; Aldotetraouronic acid; Tungstate; D-Galactofuranose; S-Methyl-L-cysteine; Maltotetraose

Name of this pathway: ABC transporters - Mycoplasmoides gallisepticum NC08_2008.031-4-3P
KEGG pathway mgan02010
Class: Environmental Information Processing > Membrane transport

The ATP-binding cassette (ABC) transporters form one of the largest known protein families, and are widespread in bacteria, archaea, and eukaryotes. They couple ATP hydrolysis to active transport of a wide variety of substrates such as ions, sugars, lipids, sterols, peptides, proteins, and drugs. The structure of a prokaryotic ABC transporter usually consists of three components; typically two integral membrane proteins each having six transmembrane segments, two peripheral proteins that bind and hydrolyze ATP, and a periplasmic (or lipoprotein) substrate-binding protein. Many of the genes for the three components form operons as in fact observed in many bacterial and archaeal genomes. On the other hand, in a typical eukaryotic ABC transporter, the membrane spanning protein and the ATP-binding protein are fused, forming a multi-domain protein with the membrane-spanning domain (MSD) and the nucleotide-binding domain (NBD).
